A KEGG organism pathway
Organism: Elizabethkingia sp. M8 (Prokaryotes > Bacteria > Bacteroidota > Elizabethkingia)
Derived from the reference map by orthology, which does not show that the pathway is active here.

Reaction sequence 1
1) Acetyl-CoA + Oxaloacetate <=> Citrate. Citrate + CoA <=> Acetyl-CoA + H2O + Oxaloacetate (R00351, EC 2.3.3.1). Catalysed by citrate synthase: JCR23_12550.
2) Citrate <=> Isocitrate. Citrate <=> cis-Aconitate + H2O (R01325, EC 4.2.1.3). Catalysed by aconitate hydratase: JCR23_11630, acnA (JCR23_17135). Then: Isocitrate <=> cis-Aconitate + H2O (R01900, EC 4.2.1.3). Catalysed by aconitate hydratase: JCR23_11630, acnA. Alternatively: Citrate <=> Isocitrate (R01324, EC 4.2.1.3). Catalysed by aconitate hydratase: JCR23_11630, acnA.
3) Isocitrate => 2-Oxoglutarate. Isocitrate + NADP+ <=> Oxalosuccinate + NADPH + H+ (R01899, EC 1.1.1.42). Catalysed by isocitrate dehydrogenase: JCR23_02415. Then: Oxalosuccinate <=> 2-Oxoglutarate + CO2 (R00268, EC 1.1.1.42). Catalysed by isocitrate dehydrogenase: JCR23_02415. Alternatively: Isocitrate + NADP+ <=> 2-Oxoglutarate + CO2 + NADPH + H+ (R00267, EC 1.1.1.42). Catalysed by isocitrate dehydrogenase: JCR23_02415.
4) 2-Oxoglutarate + Enzyme N6-(lipoyl)lysine => [Dihydrolipoyllysine-residue succinyltransferase] S-succinyldihydrolipoyllysine. 2-Oxoglutarate + Thiamin diphosphate <=> 3-Carboxy-1-hydroxypropyl-ThPP + CO2 (R00621, EC 1.2.4.2). Catalysed by 2-oxoglutarate dehydrogenase E1 component: JCR23_17845. Then: 3-Carboxy-1-hydroxypropyl-ThPP + Enzyme N6-(lipoyl)lysine <=> [Dihydrolipoyllysine-residue succinyltransferase] S-succinyldihydrolipoyllysine + Thiamin diphosphate (R03316, EC 1.2.4.2). Catalysed by 2-oxoglutarate dehydrogenase E1 component: JCR23_17845. Alternatively: 2-Oxoglutarate + Enzyme N6-(lipoyl)lysine <=> [Dihydrolipoyllysine-residue succinyltransferase] S-succinyldihydrolipoyllysine + CO2 (R01700, EC 1.2.4.2). Catalysed by 2-oxoglutarate dehydrogenase E1 component: JCR23_17845.
5) [Dihydrolipoyllysine-residue succinyltransferase] S-succinyldihydrolipoyllysine <=> Succinyl-CoA + Enzyme N6-(dihydrolipoyl)lysine. Succinyl-CoA + Enzyme N6-(dihydrolipoyl)lysine <=> CoA + [Dihydrolipoyllysine-residue succinyltransferase] S-succinyldihydrolipoyllysine (R02570, EC 2.3.1.61). Catalysed by 2-oxoglutarate dehydrogenase E2 component (dihydrolipoamide succinyltransferase): odhB (JCR23_17850), JCR23_01370.
6) Enzyme N6-(dihydrolipoyl)lysine <=> Enzyme N6-(lipoyl)lysine. Enzyme N6-(dihydrolipoyl)lysine + NAD+ <=> Enzyme N6-(lipoyl)lysine + NADH + H+ (R07618, EC 1.8.1.4). Catalysed by dihydrolipoyl dehydrogenase: lpdA (JCR23_16250), lpdA (JCR23_01090), lpdA (JCR23_01805).
7) Succinyl-CoA <=> Succinate. ATP + Succinate + CoA <=> ADP + Orthophosphate + Succinyl-CoA (R00405, EC 6.2.1.5). Catalysed by succinyl-CoA synthetase alpha subunit: sucD (JCR23_05690); succinyl-CoA synthetase beta subunit: sucC (JCR23_15015).
8) Succinate <=> Fumarate. Quinone + Succinate <=> Hydroquinone + Fumarate (R02164, EC 1.3.5.1). Catalysed by succinate dehydrogenase flavoprotein subunit: JCR23_08500, JCR23_16150; succinate dehydrogenase iron-sulfur subunit: JCR23_08490, JCR23_16160; succinate dehydrogenase cytochrome b subunit: JCR23_08505, JCR23_16145.
9) Fumarate <=> (S)-Malate. (S)-Malate <=> Fumarate + H2O (R01082, EC 4.2.1.2). Catalysed by fumarate hydratase, class I: JCR23_11320; fumarate hydratase, class II: fumC (JCR23_11305).
10) (S)-Malate => Oxaloacetate. (S)-Malate + NAD+ <=> Oxaloacetate + NADH + H+ (R00342, EC 1.1.1.37). Catalysed by malate dehydrogenase: JCR23_15615. Alternatively: (S)-Malate + Quinone <=> Oxaloacetate + Hydroquinone (R00361, EC 1.1.5.4). Catalysed by malate dehydrogenase (quinone): mqo (JCR23_03590).

Reaction sequence 2
1) Pyruvate + Thiamin diphosphate => 2-(alpha-Hydroxyethyl)thiamine diphosphate. Pyruvate + Thiamin diphosphate <=> 2-(alpha-Hydroxyethyl)thiamine diphosphate + CO2 (R00014, EC 1.2.4.1). Catalysed by pyruvate dehydrogenase E1 component subunit alpha: pdhA (JCR23_18070); pyruvate dehydrogenase E1 component subunit beta: JCR23_07850.
2) 2-(alpha-Hydroxyethyl)thiamine diphosphate + Enzyme N6-(lipoyl)lysine <=> [Dihydrolipoyllysine-residue acetyltransferase] S-acetyldihydrolipoyllysine + Thiamin diphosphate (R03270, EC 1.2.4.1). Catalysed by pyruvate dehydrogenase E1 component subunit alpha: pdhA; pyruvate dehydrogenase E1 component subunit beta: JCR23_07850.
3) [Dihydrolipoyllysine-residue acetyltransferase] S-acetyldihydrolipoyllysine <=> Acetyl-CoA + Enzyme N6-(dihydrolipoyl)lysine. Acetyl-CoA + Enzyme N6-(dihydrolipoyl)lysine <=> CoA + [Dihydrolipoyllysine-residue acetyltransferase] S-acetyldihydrolipoyllysine (R02569, EC 2.3.1.12). Catalysed by pyruvate dehydrogenase E2 component (dihydrolipoyllysine-residue acetyltransferase): JCR23_18075.
  Alternative to steps 1-3: Pyruvate => Acetyl-CoA. Pyruvate + CoA + NAD+ <=> Acetyl-CoA + CO2 + NADH + H+ (R00209, EC 1.2.1.104). Catalysed by pyruvate dehydrogenase E1 component subunit alpha: pdhA; pyruvate dehydrogenase E1 component subunit beta: JCR23_07850; dihydrolipoyl dehydrogenase: lpdA; pyruvate dehydrogenase E2 component (dihydrolipoyllysine-residue acetyltransferase): JCR23_18075.
4) Enzyme N6-(dihydrolipoyl)lysine <=> Enzyme N6-(lipoyl)lysine. Reaction R07618 (lpdA), as in step 6 of reaction sequence 1.

Further reactions
  Oxaloacetate => Phosphoenolpyruvate. ATP + Oxaloacetate <=> ADP + Phosphoenolpyruvate + CO2 (R00341, EC 4.1.1.49). Catalysed by phosphoenolpyruvate carboxykinase (ATP): pckA (JCR23_12060).

Compounds on the reference map, across all species
Pyruvate; Acetyl-CoA; 2-Oxoglutarate; Oxaloacetate; Succinate; Thiamin diphosphate; Phosphoenolpyruvate; Succinyl-CoA; Fumarate; (S)-Malate; Citrate; Isocitrate; cis-Aconitate; 2-(alpha-Hydroxyethyl)thiamine diphosphate; Oxalosuccinate; 3-Carboxy-1-hydroxypropyl-ThPP; Enzyme N6-(lipoyl)lysine; Enzyme N6-(dihydrolipoyl)lysine; [Dihydrolipoyllysine-residue succinyltransferase] S-succinyldihydrolipoyllysine; [Dihydrolipoyllysine-residue acetyltransferase] S-acetyldihydrolipoyllysine

This pathway is Citrate cycle (TCA cycle) - Elizabethkingia sp. M8.
KEGG pathway eliz00020
Class: Metabolism > Carbohydrate metabolism

The citrate cycle (TCA cycle, Krebs cycle) is an important aerobic pathway for the final steps of the oxidation of carbohydrates and fatty acids. The cycle starts with acetyl-CoA, the activated form of acetate, derived from glycolysis and pyruvate oxidation for carbohydrates and from beta oxidation of fatty acids. The two-carbon acetyl group in acetyl-CoA is transferred to the four-carbon compound of oxaloacetate to form the six-carbon compound of citrate. In a series of reactions two carbons in citrate are oxidized to CO2 and the reaction pathway supplies NADH for use in the oxidative phosphorylation and other metabolic processes. The pathway also supplies important precursor metabolites including 2-oxoglutarate. At the end of the cycle the remaining four-carbon part is transformed back to oxaloacetate. According to the genome sequence data, many organisms seem to lack genes for the full cycle, but contain genes for specific segments.

Modules complete in this genome
  Citrate cycle, first carbon oxidation, oxaloacetate => 2-oxoglutarate (M00010)
  Citrate cycle, second carbon oxidation, 2-oxoglutarate => oxaloacetate (M00011)
  Gluconeogenesis, oxaloacetate => fructose-6P (M00003)
  Citrate cycle (TCA cycle, Krebs cycle) (M00009)
  Pyruvate oxidation, pyruvate => acetyl-CoA (M00307)

Related pathways
  Glycolysis / Gluconeogenesis; Ascorbate and aldarate metabolism; Fatty acid biosynthesis; Fatty acid elongation; Fatty acid degradation; Oxidative phosphorylation; Arginine biosynthesis; Alanine, aspartate and glutamate metabolism; Valine, leucine and isoleucine degradation; Tyrosine metabolism; D-Amino acid metabolism; Glyoxylate and dicarboxylate metabolism
